Fatty acid metabolism - Halomonas sp. DN3
KEGG pathway hadn01212
Organism: Halomonas sp. DN3 (Prokaryotes > Bacteria > other Gammaproteobacteria > Halomonas)
Genes are placed on KEGG's reference pathway by orthology. The organism may not use every step.
Only part of this genome's gene assignments is listed here.
Class: Pathway map

beta-Oxidation (module M00087, complete in this genome)
1. Palmitoyl-CoA => trans-Hexadec-2-enoyl-CoA. Reaction R01279.
2. trans-Hexadec-2-enoyl-CoA <=> (S)-3-Hydroxyhexadecanoyl-CoA. (S)-3-Hydroxyhexadecanoyl-CoA <=> trans-Hexadec-2-enoyl-CoA + H2O (R04738, EC 4.2.1.17). Catalysed by 3-hydroxyacyl-CoA dehydrogenase / enoyl-CoA hydratase / 3-hydroxybutyryl-CoA epimerase / enoyl-CoA isomerase: fadB (NKF27_14375).
3. (S)-3-Hydroxyhexadecanoyl-CoA <=> 3-Oxopalmitoyl-CoA. (S)-3-Hydroxyhexadecanoyl-CoA + NAD+ <=> 3-Oxopalmitoyl-CoA + NADH + H+ (R04737, EC 1.1.1.35). Catalysed by 3-hydroxyacyl-CoA dehydrogenase / enoyl-CoA hydratase / 3-hydroxybutyryl-CoA epimerase / enoyl-CoA isomerase: fadB.
4. 3-Oxopalmitoyl-CoA <=> Tetradecanoyl-CoA + Acetyl-CoA. Tetradecanoyl-CoA + Acetyl-CoA <=> CoA + 3-Oxopalmitoyl-CoA (R03991, EC 2.3.1.16). Catalysed by acetyl-CoA acyltransferase: fadA (NKF27_14370).
5. Tetradecanoyl-CoA => trans-Tetradec-2-enoyl-CoA. Reaction R03990.
6. trans-Tetradec-2-enoyl-CoA <=> (S)-3-Hydroxytetradecanoyl-CoA. (S)-3-Hydroxytetradecanoyl-CoA <=> trans-Tetradec-2-enoyl-CoA + H2O (R04740, EC 4.2.1.17). Catalysed by 3-hydroxyacyl-CoA dehydrogenase / enoyl-CoA hydratase / 3-hydroxybutyryl-CoA epimerase / enoyl-CoA isomerase: fadB.
7. (S)-3-Hydroxytetradecanoyl-CoA <=> 3-Oxotetradecanoyl-CoA. (S)-3-Hydroxytetradecanoyl-CoA + NAD+ <=> 3-Oxotetradecanoyl-CoA + NADH (R04739, EC 1.1.1.35). Catalysed by 3-hydroxyacyl-CoA dehydrogenase / enoyl-CoA hydratase / 3-hydroxybutyryl-CoA epimerase / enoyl-CoA isomerase: fadB.
8. 3-Oxotetradecanoyl-CoA <=> Lauroyl-CoA + Acetyl-CoA. Lauroyl-CoA + Acetyl-CoA <=> CoA + 3-Oxotetradecanoyl-CoA (R03858, EC 2.3.1.16). Catalysed by acetyl-CoA acyltransferase: fadA.
9. Lauroyl-CoA => 2-trans-Dodecenoyl-CoA. Reaction R03857.
10. 2-trans-Dodecenoyl-CoA <=> (S)-3-Hydroxydodecanoyl-CoA. (S)-3-Hydroxydodecanoyl-CoA <=> 2-trans-Dodecenoyl-CoA + H2O (R04170, EC 4.2.1.17). Catalysed by 3-hydroxyacyl-CoA dehydrogenase / enoyl-CoA hydratase / 3-hydroxybutyryl-CoA epimerase / enoyl-CoA isomerase: fadB.
11. (S)-3-Hydroxydodecanoyl-CoA <=> 3-Oxododecanoyl-CoA. (S)-3-Hydroxydodecanoyl-CoA + NAD+ <=> 3-Oxododecanoyl-CoA + NADH + H+ (R04741, EC 1.1.1.35). Catalysed by 3-hydroxyacyl-CoA dehydrogenase / enoyl-CoA hydratase / 3-hydroxybutyryl-CoA epimerase / enoyl-CoA isomerase: fadB.
12. 3-Oxododecanoyl-CoA <=> Decanoyl-CoA + Acetyl-CoA. Decanoyl-CoA + Acetyl-CoA <=> CoA + 3-Oxododecanoyl-CoA (R04742, EC 2.3.1.16). Catalysed by acetyl-CoA acyltransferase: fadA.
13. Decanoyl-CoA => trans-Dec-2-enoyl-CoA. Reaction R04754.
14. trans-Dec-2-enoyl-CoA <=> (S)-Hydroxydecanoyl-CoA. (S)-Hydroxydecanoyl-CoA <=> trans-Dec-2-enoyl-CoA + H2O (R04744, EC 4.2.1.17). Catalysed by 3-hydroxyacyl-CoA dehydrogenase / enoyl-CoA hydratase / 3-hydroxybutyryl-CoA epimerase / enoyl-CoA isomerase: fadB.
15. (S)-Hydroxydecanoyl-CoA <=> 3-Oxodecanoyl-CoA. Reaction R04743.
16. 3-Oxodecanoyl-CoA <=> Octanoyl-CoA + Acetyl-CoA. Octanoyl-CoA + Acetyl-CoA <=> CoA + 3-Oxodecanoyl-CoA (R03778, EC 2.3.1.16). Catalysed by acetyl-CoA acyltransferase: fadA.
17. Octanoyl-CoA => trans-Oct-2-enoyl-CoA. Reaction R03777.
18. trans-Oct-2-enoyl-CoA <=> (S)-3-Hydroxyoctanoyl-CoA. (S)-3-Hydroxyoctanoyl-CoA <=> trans-Oct-2-enoyl-CoA + H2O (R04746, EC 4.2.1.17). Catalysed by 3-hydroxyacyl-CoA dehydrogenase / enoyl-CoA hydratase / 3-hydroxybutyryl-CoA epimerase / enoyl-CoA isomerase: fadB.
19. (S)-3-Hydroxyoctanoyl-CoA <=> 3-Oxooctanoyl-CoA. (S)-3-Hydroxyoctanoyl-CoA + NAD+ <=> 3-Oxooctanoyl-CoA + NADH + H+ (R04745, EC 1.1.1.35). Catalysed by 3-hydroxyacyl-CoA dehydrogenase / enoyl-CoA hydratase / 3-hydroxybutyryl-CoA epimerase / enoyl-CoA isomerase: fadB.
20. 3-Oxooctanoyl-CoA <=> Hexanoyl-CoA + Acetyl-CoA. Hexanoyl-CoA + Acetyl-CoA <=> CoA + 3-Oxooctanoyl-CoA (R04747, EC 2.3.1.16). Catalysed by acetyl-CoA acyltransferase: fadA.
21. Hexanoyl-CoA => trans-Hex-2-enoyl-CoA. Reaction R04751.
22. trans-Hex-2-enoyl-CoA <=> (S)-Hydroxyhexanoyl-CoA. (S)-Hydroxyhexanoyl-CoA <=> trans-Hex-2-enoyl-CoA + H2O (R04749, EC 4.2.1.17). Catalysed by 3-hydroxyacyl-CoA dehydrogenase / enoyl-CoA hydratase / 3-hydroxybutyryl-CoA epimerase / enoyl-CoA isomerase: fadB.
23. (S)-Hydroxyhexanoyl-CoA <=> 3-Oxohexanoyl-CoA. (S)-Hydroxyhexanoyl-CoA + NAD+ <=> 3-Oxohexanoyl-CoA + NADH + H+ (R04748, EC 1.1.1.35). Catalysed by 3-hydroxyacyl-CoA dehydrogenase / enoyl-CoA hydratase / 3-hydroxybutyryl-CoA epimerase / enoyl-CoA isomerase: fadB.
24. 3-Oxohexanoyl-CoA <=> Butanoyl-CoA + Acetyl-CoA. Acetyl-CoA + Butanoyl-CoA <=> CoA + 3-Oxohexanoyl-CoA (R01177, EC 2.3.1.16). Catalysed by acetyl-CoA acyltransferase: fadA.
25. Butanoyl-CoA <=> Crotonoyl-CoA. Reaction R01175.
26. Crotonoyl-CoA <=> (S)-3-Hydroxybutanoyl-CoA. (S)-3-Hydroxybutanoyl-CoA <=> Crotonoyl-CoA + H2O (R03026, EC 4.2.1.17). Catalysed by 3-hydroxyacyl-CoA dehydrogenase / enoyl-CoA hydratase / 3-hydroxybutyryl-CoA epimerase / enoyl-CoA isomerase: fadB.
27. (S)-3-Hydroxybutanoyl-CoA <=> Acetoacetyl-CoA. (S)-3-Hydroxybutanoyl-CoA + NAD+ <=> Acetoacetyl-CoA + NADH + H+ (R01975, EC 1.1.1.35). Catalysed by 3-hydroxyacyl-CoA dehydrogenase / enoyl-CoA hydratase / 3-hydroxybutyryl-CoA epimerase / enoyl-CoA isomerase: fadB.
28. Acetoacetyl-CoA <=> Acetyl-CoA. 2 Acetyl-CoA <=> CoA + Acetoacetyl-CoA (R00238, EC 2.3.1.16). Catalysed by acetyl-CoA acyltransferase: fadA.

Fatty acid biosynthesis, elongation (module M00083, complete in this genome)
1. Acetyl-[acyl-carrier protein] + Malonyl-[acyl-carrier protein] => Acetoacetyl-[acp]. Acetyl-[acyl-carrier protein] + Malonyl-[acyl-carrier protein] <=> Acetoacetyl-[acp] + CO2 + Acyl-carrier protein (R04355, EC 2.3.1.179, 2.3.1.41). Catalysed by 3-oxoacyl-[acyl-carrier-protein] synthase I: fabB (NKF27_18480); 3-oxoacyl-[acyl-carrier-protein] synthase II: fabF (NKF27_08010).
2. Acetoacetyl-[acp] => (3R)-3-Hydroxybutanoyl-[acyl-carrier protein]. Reaction R04533.
3. (3R)-3-Hydroxybutanoyl-[acyl-carrier protein] => But-2-enoyl-[acyl-carrier protein]. (3R)-3-Hydroxybutanoyl-[acyl-carrier protein] <=> But-2-enoyl-[acyl-carrier protein] + H2O (R04428, EC 4.2.1.59). Catalysed by 3-hydroxyacyl-[acyl-carrier protein] dehydratase / trans-2-decenoyl-[acyl-carrier protein] isomerase: fabA (NKF27_18475); 3-hydroxyacyl-[acyl-carrier-protein] dehydratase: fabZ (NKF27_17165).
4. But-2-enoyl-[acyl-carrier protein] => Butyryl-[acp]. Reaction R04429 or R04430.
5. Butyryl-[acp] + Malonyl-[acyl-carrier protein] => 3-Oxohexanoyl-[acp]. Butyryl-[acp] + Malonyl-[acyl-carrier protein] <=> 3-Oxohexanoyl-[acp] + CO2 + Acyl-carrier protein (R04952, EC 2.3.1.179, 2.3.1.41). Catalysed by 3-oxoacyl-[acyl-carrier-protein] synthase I: fabB; 3-oxoacyl-[acyl-carrier-protein] synthase II: fabF.
6. 3-Oxohexanoyl-[acp] => (3R)-3-Hydroxyhexanoyl-[acyl-carrier protein]. Reaction R04953.
7. (3R)-3-Hydroxyhexanoyl-[acyl-carrier protein] => trans-Hex-2-enoyl-[acp]. (3R)-3-Hydroxyhexanoyl-[acyl-carrier protein] <=> trans-Hex-2-enoyl-[acp] + H2O (R04954, EC 4.2.1.59). Catalysed by 3-hydroxyacyl-[acyl-carrier protein] dehydratase / trans-2-decenoyl-[acyl-carrier protein] isomerase: fabA; 3-hydroxyacyl-[acyl-carrier-protein] dehydratase: fabZ.
8. trans-Hex-2-enoyl-[acp] => Hexanoyl-[acp]. Reaction R04955 or R04956.
9. Hexanoyl-[acp] + Malonyl-[acyl-carrier protein] => 3-Oxooctanoyl-[acp]. Hexanoyl-[acp] + Malonyl-[acyl-carrier protein] <=> 3-Oxooctanoyl-[acp] + CO2 + Acyl-carrier protein (R04957, EC 2.3.1.179, 2.3.1.41). Catalysed by 3-oxoacyl-[acyl-carrier-protein] synthase I: fabB; 3-oxoacyl-[acyl-carrier-protein] synthase II: fabF.
10. 3-Oxooctanoyl-[acp] => (3R)-3-Hydroxyoctanoyl-[acyl-carrier protein]. Reaction R04536.
11. (3R)-3-Hydroxyoctanoyl-[acyl-carrier protein] => trans-Oct-2-enoyl-[acp]. (3R)-3-Hydroxyoctanoyl-[acyl-carrier protein] <=> trans-Oct-2-enoyl-[acp] + H2O (R04537, EC 4.2.1.59). Catalysed by 3-hydroxyacyl-[acyl-carrier protein] dehydratase / trans-2-decenoyl-[acyl-carrier protein] isomerase: fabA; 3-hydroxyacyl-[acyl-carrier-protein] dehydratase: fabZ.
12. trans-Oct-2-enoyl-[acp] => Octanoyl-[acp]. Reaction R04958 or R04959.
13. Octanoyl-[acp] + Malonyl-[acyl-carrier protein] => 3-Oxodecanoyl-[acp]. Octanoyl-[acp] + Malonyl-[acyl-carrier protein] <=> 3-Oxodecanoyl-[acp] + CO2 + Acyl-carrier protein (R04960, EC 2.3.1.179, 2.3.1.41). Catalysed by 3-oxoacyl-[acyl-carrier-protein] synthase I: fabB; 3-oxoacyl-[acyl-carrier-protein] synthase II: fabF.
14. 3-Oxodecanoyl-[acp] => (3R)-3-Hydroxydecanoyl-[acyl-carrier protein]. Reaction R04534.
15. (3R)-3-Hydroxydecanoyl-[acyl-carrier protein] => trans-Dec-2-enoyl-[acp]. (3R)-3-Hydroxydecanoyl-[acyl-carrier protein] <=> trans-Dec-2-enoyl-[acp] + H2O (R04535, EC 4.2.1.59). Catalysed by 3-hydroxyacyl-[acyl-carrier protein] dehydratase / trans-2-decenoyl-[acyl-carrier protein] isomerase: fabA; 3-hydroxyacyl-[acyl-carrier-protein] dehydratase: fabZ.
16. trans-Dec-2-enoyl-[acp] => Decanoyl-[acp]. Reaction R04961 or R04962.
17. Decanoyl-[acp] + Malonyl-[acyl-carrier protein] => 3-Oxododecanoyl-[acp]. Decanoyl-[acp] + Malonyl-[acyl-carrier protein] <=> 3-Oxododecanoyl-[acp] + CO2 + Acyl-carrier protein (R04963, EC 2.3.1.179, 2.3.1.41). Catalysed by 3-oxoacyl-[acyl-carrier-protein] synthase I: fabB; 3-oxoacyl-[acyl-carrier-protein] synthase II: fabF.
18. 3-Oxododecanoyl-[acp] => (3R)-3-Hydroxydodecanoyl-[acyl-carrier protein]. Reaction R04964.
19. (3R)-3-Hydroxydodecanoyl-[acyl-carrier protein] => trans-Dodec-2-enoyl-[acp]. (3R)-3-Hydroxydodecanoyl-[acyl-carrier protein] <=> trans-Dodec-2-enoyl-[acp] + H2O (R04965, EC 4.2.1.59). Catalysed by 3-hydroxyacyl-[acyl-carrier protein] dehydratase / trans-2-decenoyl-[acyl-carrier protein] isomerase: fabA; 3-hydroxyacyl-[acyl-carrier-protein] dehydratase: fabZ.
20. trans-Dodec-2-enoyl-[acp] => Dodecanoyl-[acyl-carrier protein]. Reaction R04724 or R04725.
21. Dodecanoyl-[acyl-carrier protein] + Malonyl-[acyl-carrier protein] => 3-Oxotetradecanoyl-[acp]. Dodecanoyl-[acyl-carrier protein] + Malonyl-[acyl-carrier protein] <=> 3-Oxotetradecanoyl-[acp] + CO2 + Acyl-carrier protein (R04726, EC 2.3.1.179, 2.3.1.41). Catalysed by 3-oxoacyl-[acyl-carrier-protein] synthase I: fabB; 3-oxoacyl-[acyl-carrier-protein] synthase II: fabF.
22. 3-Oxotetradecanoyl-[acp] => (3R)-3-Hydroxytetradecanoyl-[acyl-carrier protein]. Reaction R04566.
23. (3R)-3-Hydroxytetradecanoyl-[acyl-carrier protein] => trans-Tetradec-2-enoyl-[acp]. (3R)-3-Hydroxytetradecanoyl-[acyl-carrier protein] <=> trans-Tetradec-2-enoyl-[acp] + H2O (R04568, EC 4.2.1.59). Catalysed by 3-hydroxyacyl-[acyl-carrier protein] dehydratase / trans-2-decenoyl-[acyl-carrier protein] isomerase: fabA; 3-hydroxyacyl-[acyl-carrier-protein] dehydratase: fabZ.
24. trans-Tetradec-2-enoyl-[acp] => Tetradecanoyl-[acp]. Reaction R04966 or R04967.
25. Tetradecanoyl-[acp] + Malonyl-[acyl-carrier protein] => 3-Oxohexadecanoyl-[acp]. Tetradecanoyl-[acp] + Malonyl-[acyl-carrier protein] <=> 3-Oxohexadecanoyl-[acp] + CO2 + Acyl-carrier protein (R04968, EC 2.3.1.179, 2.3.1.41). Catalysed by 3-oxoacyl-[acyl-carrier-protein] synthase I: fabB; 3-oxoacyl-[acyl-carrier-protein] synthase II: fabF.
26. 3-Oxohexadecanoyl-[acp] => (3R)-3-Hydroxypalmitoyl-[acyl-carrier protein]. Reaction R04543.
27. (3R)-3-Hydroxypalmitoyl-[acyl-carrier protein] => trans-Hexadec-2-enoyl-[acp]. (3R)-3-Hydroxypalmitoyl-[acyl-carrier protein] <=> trans-Hexadec-2-enoyl-[acp] + H2O (R04544, EC 4.2.1.59). Catalysed by 3-hydroxyacyl-[acyl-carrier protein] dehydratase / trans-2-decenoyl-[acyl-carrier protein] isomerase: fabA; 3-hydroxyacyl-[acyl-carrier-protein] dehydratase: fabZ.
28. trans-Hexadec-2-enoyl-[acp] => Hexadecanoyl-[acp]. Reaction R04969 or R04970.

Further reactions
* Acetyl-CoA => Malonyl-CoA. ATP + Acetyl-CoA + HCO3- <=> ADP + Orthophosphate + Malonyl-CoA (R00742, EC 6.4.1.2). Catalysed by acetyl-CoA carboxylase carboxyl transferase subunit beta: accD (NKF27_12090); acetyl-CoA carboxylase biotin carboxyl carrier protein: accB (NKF27_12560).
* Malonyl-CoA => Malonyl-[acyl-carrier protein]. Malonyl-CoA + Acyl-carrier protein <=> CoA + Malonyl-[acyl-carrier protein] (R01626, EC 2.3.1.39). Catalysed by [acyl-carrier-protein] S-malonyltransferase: fabD (NKF27_07995).
* Hexadecanoyl-[acp] => 3-Oxostearoyl-[acp]. Hexadecanoyl-[acp] + Malonyl-[acyl-carrier protein] <=> 3-Oxostearoyl-[acp] + Acyl-carrier protein + CO2 (R07762, EC 2.3.1.179, 2.3.1.41). Catalysed by 3-oxoacyl-[acyl-carrier-protein] synthase I: fabB; 3-oxoacyl-[acyl-carrier-protein] synthase II: fabF.
* (3R)-3-Hydroxyoctadecanoyl-[acyl-carrier protein] => (2E)-Octadecenoyl-[acp]. (3R)-3-Hydroxyoctadecanoyl-[acyl-carrier protein] <=> (2E)-Octadecenoyl-[acp] + H2O (R07764, EC 2.3.1.-, 4.2.1.-). Catalysed by 3-hydroxyacyl-[acyl-carrier-protein] dehydratase: fabZ.

Modules complete in this genome
* Fatty acid biosynthesis, elongation (M00083)
* beta-Oxidation (M00087)
